Reactions with no subsystem in an organism or community that the file does not name
Subsystem of CS_bin_15_pep (JianfengLiu1/Biohydrogen_GEMs_iMeta), a genome-scale metabolic model of an organism or community that the file does not name. It holds 151 reactions and 4 genes.

- 3'-Phosphoadenylylselenate + Reduced thioredoxin → 2 H+ + Adenosine 3',5'-bisphosphate + Selenite + Oxidized thioredoxin in the cytosol. Phosphoadenylyl selenate reductase  thioredoxin, encoded by CS_bin_15_GM001282.
- 2-C-methyl-D-erythritol 2,4-cyclodiphosphate + 2 Reduced ferredoxin + H+ → 2 Oxidized ferredoxin + 1-hydroxy-2-methyl-2-(E)-butenyl 4-diphosphate + H2O in the cytosol. 2C-methyl-D-erythritol 2,4 cyclodiphosphate dehydratase (FRDX), encoded by CS_bin_15_GM000398.
- Nicotinamide adenine dinucleotide + O-Phospho-4-hydroxy-L-threonine → 2-Amino-3-oxo-4-phosphonooxybutyrate + H+ + Nicotinamide adenine dinucleotide - reduced in the cytosol. Pyrodoxine-5-phosphate synthase a, encoded by CS_bin_15_GM000516.
- 2-Amino-3-oxo-4-phosphonooxybutyrate + H+ → 3-Amino-2-oxopropyl phosphate + CO2 in the cytosol. Pyrodoxine-5-phosphate synthase b, no gene assigned.
- 3-Amino-2-oxopropyl phosphate + 1-deoxy-D-xylulose 5-phosphate ⇌ 2 H2O + H+ + Pyridoxine 5'-phosphate + Phosphate in the cytosol. Pyrodoxine-5-phosphate synthase c, encoded by CS_bin_15_GM001447.
- 2-3-dihydroxybenzoylserine trimer ⇌ in the extracellular space. 2-3-dihydroxybenzoylserine trimer Exchange, no gene assigned.
- 2-Aminoethylphosphonate ⇌ in the extracellular space. EX_2ameph_e, no gene assigned.
- 2-Oxobutanoate ⇌ in the extracellular space. 2-Oxobutanoate exchange, no gene assigned.
- 3 AMP ⇌ in the extracellular space. 3'-AMP exchange, no gene assigned.
- 4-Aminobutanoate ⇌ in the extracellular space. 4-Aminobutanoate exchange, no gene assigned.
- Trans 4 Hydroxy L proline ⇌ in the extracellular space. Exchange reaction for hydroxy proline, no gene assigned.
- L-alanine-D-glutamate-meso-2,6-diaminoheptanedioate ⇌ in the extracellular space. L-alanine-D-glutamate-meso-2,6-diaminoheptanedioate exchange, no gene assigned.
- L-alanine-L-glutamate ⇌ in the extracellular space. L-alanine-L-glutamate exchange, no gene assigned.
- 3 hydroxy cis myristol 7 en ⇌ in the extracellular space. R  3 hydroxy cis myristol 7 en exchange, no gene assigned.
- 3 hydroxyhexanoic acid ⇌ in the extracellular space. R  3 hydroxyhexanoic acid exchange, no gene assigned.
- 4-aminobenzoate-glutamate ⇌ in the extracellular space. EX_abg4_e, no gene assigned.
- Acetaldehyde ⇌ in the extracellular space. Acetaldehyde exchange, no gene assigned.
- N-Acetyl-L-glutamate ⇌ in the extracellular space. Exchange of N-Acetyl-L-Glutamate, no gene assigned.
- R Acetoin ⇌ in the extracellular space. EX actn R LPAREN e RPAREN, no gene assigned.
- Ala L asp L ⇌ in the extracellular space. Ala L asp L exchange, no gene assigned.
- Ala L glu L ⇌ in the extracellular space. Ala L glu L exchange, no gene assigned.
- Ala-L-Thr-L ⇌ in the extracellular space. EX_ala_L_thr__L_e, no gene assigned.
- D-Alanine ⇌ in the extracellular space. D-Alanine exchange, no gene assigned.
- L-Alanine ⇌ in the extracellular space. L-Alanine exchange, no gene assigned.
- Ala-Gln ⇌ in the extracellular space. Ala-gln exchange, no gene assigned.
- Ala-His ⇌ in the extracellular space. Ala-His exchange, no gene assigned.
- Ala-Leu ⇌ in the extracellular space. Ala-leu exchange, no gene assigned.
- L-alanylglycine ⇌ in the extracellular space. L-alanylglycine exchange, no gene assigned.
- L alaninylhistidine ⇌ in the extracellular space. L alaninylhistidine exchange, no gene assigned.
- L alaninylleucine ⇌ in the extracellular space. L alaninylleucine exchange, no gene assigned.
- L alaninylthreonine ⇌ in the extracellular space. L alaninylthreonine exchange, no gene assigned.
- L alaninyltryptophan ⇌ in the extracellular space. L alaninyltryptophan exchange, no gene assigned.
- AMP ⇌ in the extracellular space. AMP exchange, no gene assigned.
- N-Acetyl-D-glucosamine(anhydrous)N-Acetylmuramic acid ⇌ in the extracellular space. N-Acetyl-D-glucosamine(anhydrous)N-Acetylmuramic acid exchange, no gene assigned.
- L-Arginine ⇌ in the extracellular space. L-Arginine exchange, no gene assigned.
- L-Asparagine ⇌ in the extracellular space. L-Asparagine exchange, no gene assigned.
- L-Aspartate ⇌ in the extracellular space. L-Aspartate exchange, no gene assigned.
- Biotin ⇌ in the extracellular space. Biotin exchange, no gene assigned.
- Benzoate ⇌ in the extracellular space. Benzoate exchange, no gene assigned.
- Calcium ⇌ in the extracellular space. Calcium exchange (EC 3.6.3.8), no gene assigned.
- L-Carnosine ⇌ in the extracellular space. Exchange reaction for carnosine, no gene assigned.
- Cys Gly ⇌ in the extracellular space. Cys-Gly exchange, no gene assigned.
- Citrate ⇌ in the extracellular space. Citrate exchange, no gene assigned.
- Chloride ⇌ in the extracellular space. Chloride exchange, no gene assigned.
- Carboxymycobactin T (R=8 carbon, final carbon is carboxyl group) ⇌ in the extracellular space. Carboxymycobactin T  R8 carbon  final carbon is carboxyl group  exchange, no gene assigned.
- CMP ⇌ in the extracellular space. CMP exchange, no gene assigned.
- CO2 ⇌ in the extracellular space. CO2 exchange, no gene assigned.
- Carbon monoxide ⇌ in the extracellular space. EX co LPAREN e RPAREN, no gene assigned.
- Co2+ ⇌ in the extracellular space. Co2+ exchange, no gene assigned.
- Coprogen ⇌ in the extracellular space. Coprogen exchange, no gene assigned.
- Coprogen unloaded (no Fe(III)) ⇌ in the extracellular space. Coprogen unloaded (no Fe(III)) exchange, no gene assigned.
- Cytosine ⇌ in the extracellular space. Cytosine exchange, no gene assigned.
- Copper ⇌ in the extracellular space. Cu2+ exchange, no gene assigned.
- L-Cysteine ⇌ in the extracellular space. L-Cysteine exchange, no gene assigned.
- DAMP ⇌ in the extracellular space. DAMP exchange, no gene assigned.
- Decanoate (n-C10:0) ⇌ in the extracellular space. Decanoate (n-C10:0) exchange, no gene assigned.
- DCMP ⇌ in the extracellular space. DCMP exchange, no gene assigned.
- DGMP ⇌ in the extracellular space. DGMP exchange, no gene assigned.
- DIMP C10H12N4O7P ⇌ in the extracellular space. DIMP exchange, no gene assigned.
- DTMP ⇌ in the extracellular space. DTMP exchange, no gene assigned.
- DUMP ⇌ in the extracellular space. DUMP exchange, no gene assigned.
- Formaldehyde ⇌ in the extracellular space. Formaldehyde exchange, no gene assigned.
- Iron(III) chelated carboxymycobactin T (R=8 carbon, final carbon is carboxyl group) ⇌ in the extracellular space. Iron III  chelated carboxymycobactin T  R8 carbon  final carbon is carboxyl group  exchange, no gene assigned.
- Fe2+ ⇌ in the extracellular space. Fe2+ exchange, no gene assigned.
- Iron (Fe3+) ⇌ in the extracellular space. Fe3+ exchange, no gene assigned.
- Fe(III)dicitrate ⇌ in the extracellular space. Fe(III)dicitrate exchange, no gene assigned.
- 2-3-dihydroxybenzoylserine trimer-Fe-III ⇌ in the extracellular space. 2-3-dihydroxybenzoylserine trimer-Fe-III Exchange, no gene assigned.
- Ferrypyoverdine P putida KT2440 specific ⇌ in the extracellular space. Ferrypyoverdine  P putida KT2440 specific  exchange, no gene assigned.
- Folate ⇌ in the extracellular space. EX fol LPAREN e RPAREN, no gene assigned.
- Beta D-Galactose ⇌ in the extracellular space. Beta D-Galactose exchange, no gene assigned.
- D-Galactose ⇌ in the extracellular space. D-Galactose exchange, no gene assigned.
- D-Glucose ⇌ in the extracellular space. D-Glucose exchange, no gene assigned.
- L-Glutamine ⇌ in the extracellular space. L-Glutamine exchange, no gene assigned.
- L-Glutamate ⇌ in the extracellular space. L-Glutamate exchange, no gene assigned.
- Gly asn L ⇌ in the extracellular space. Gly asn L exchange, no gene assigned.
- Gly asp L ⇌ in the extracellular space. Gly asp L exchange, no gene assigned.
- Gly-Cys ⇌ in the extracellular space. Gly-cys exchange, no gene assigned.
- Glycine ⇌ in the extracellular space. Glycine exchange, no gene assigned.
- Gly-Gln ⇌ in the extracellular space. EX_gly_gln_e, no gene assigned.
- Gly glu L ⇌ in the extracellular space. Gly glu L exchange, no gene assigned.
- Gly-Leu ⇌ in the extracellular space. EX_gly_leu_e, no gene assigned.
- Gly-Met ⇌ in the extracellular space. Gly-met exchange, no gene assigned.
- Gly-Phe ⇌ in the extracellular space. Gly-Phe exchange, no gene assigned.
- Gly pro L C7H12N2O3 ⇌ in the extracellular space. Gly pro L exchange, no gene assigned.
- Gly-Tyr ⇌ in the extracellular space. Gly-tyr exchange, no gene assigned.
- L glycinylglutamine ⇌ in the extracellular space. L glycinylglutamine exchange, no gene assigned.
- L glycinylglutamate ⇌ in the extracellular space. L glycinylglutamate exchange, no gene assigned.
- Glycylglycine ⇌ in the extracellular space. Exchange reaction for glycylglycine, no gene assigned.
- Glycine-glycine-glutamine tripeptide ⇌ in the extracellular space. EX_glyglygln_e, no gene assigned.
- L Glycinylmethionine ⇌ in the extracellular space. L Glycinylmethionine exchange, no gene assigned.
- Glycylphenylalanine ⇌ in the extracellular space. Exchange reaction for glycylphenylalaine, no gene assigned.
- L glycinylserine ⇌ in the extracellular space. L glycinylserine exchange, no gene assigned.
- GMP ⇌ in the extracellular space. GMP exchange, no gene assigned.
- Reduced glutathione ⇌ in the extracellular space. Reduced glutathione exchange, no gene assigned.
- Guanine ⇌ in the extracellular space. Guanine exchange, no gene assigned.
- H2O ⇌ in the extracellular space. H2O exchange, no gene assigned.
- Hydrogen sulfide ⇌ in the extracellular space. Hydrogen sulfide exchange, no gene assigned.
- H+ ⇌ in the extracellular space. H+ exchange, no gene assigned.
- Hydroxylamine ⇌ in the extracellular space. EX_ham_e, no gene assigned.
- Bicarbonate ⇌ in the extracellular space. EX hco3 LPAREN e RPAREN, no gene assigned.
- L-Histidine ⇌ in the extracellular space. L-Histidine exchange, no gene assigned.
- L histidinylglycine ⇌ in the extracellular space. L histidinylglycine exchange, no gene assigned.
- L histidinylhistidine ⇌ in the extracellular space. L histidinylhistidine exchange, no gene assigned.
- Hexanoate (n-C6:0) ⇌ in the extracellular space. Hexanoate (n-C6:0) exchange, no gene assigned.
- L-Isoleucine ⇌ in the extracellular space. L-Isoleucine exchange, no gene assigned.
- IMP ⇌ in the extracellular space. IMP exchange, no gene assigned.
- Indole ⇌ in the extracellular space. Indole exchange, no gene assigned.
- Myo-Inositol ⇌ in the extracellular space. Myo-Inositol exchange, no gene assigned.
- Isobutyric acid ⇌ in the extracellular space. EX_isobuta_e, no gene assigned.
- Potassium ⇌ in the extracellular space. K+ exchange, no gene assigned.
- L-Leucine ⇌ in the extracellular space. L-Leucine exchange, no gene assigned.
- Leucylleucine ⇌ in the extracellular space. Exchange reaction for leucylleucine, no gene assigned.
- L-Lysine ⇌ in the extracellular space. L-Lysine exchange, no gene assigned.
- Lysine-glutamine-glycine tripeptide ⇌ in the extracellular space. EX_lysglugly_e, no gene assigned.
- Met L ala L C8H16N2O3S ⇌ in the extracellular space. Met L ala L exchange, no gene assigned.
- D-Methionine ⇌ in the extracellular space. D-Methionine exchange, no gene assigned.
- L-Methionine ⇌ in the extracellular space. L-Methionine exchange, no gene assigned.
- Magnesium ⇌ in the extracellular space. Mg exchange, no gene assigned.
- Manganese ⇌ in the extracellular space. Mn2+ exchange, no gene assigned.
- Ammonium ⇌ in the extracellular space. Ammonia exchange, no gene assigned.
- O2 ⇌ in the extracellular space. O2 exchange, no gene assigned.
- Octanoate (n-C8:0) ⇌ in the extracellular space. Octanoate (n-C8:0) exchange, no gene assigned.
- Ornithine ⇌ in the extracellular space. Ornithine exchange, no gene assigned.
- Phenylacetaldehyde ⇌ in the extracellular space. Phenylacetaldehyde exchange, no gene assigned.
- L-Phenylalanine ⇌ in the extracellular space. L-Phenylalanine exchange, no gene assigned.
- Phosphate ⇌ in the extracellular space. Phosphate exchange, no gene assigned.
- Pimelate ⇌ in the extracellular space. EX pime LPAREN e RPAREN, no gene assigned.
- Propanoyl phosphate ⇌ in the extracellular space. Propanoyl phosphate exchange, no gene assigned.
- L-Proline ⇌ in the extracellular space. L-Proline exchange, no gene assigned.
- L-Prolinylglycine ⇌ in the extracellular space. L-Prolinylglycine exchange, no gene assigned.
- Putrescine ⇌ in the extracellular space. Putrescine exchange, no gene assigned.
- Pyoverdine P putida specific ⇌ in the extracellular space. Pyoverdine  P putida specific  exchange, no gene assigned.
- Sulfur ⇌ in the extracellular space. EX s LPAREN e RPAREN, no gene assigned.
- Selenate ⇌ in the extracellular space. Selenate exchange, no gene assigned.
- L-Serine ⇌ in the extracellular space. L-Serine exchange, no gene assigned.
- Serine-glutamine-glycine tripeptide ⇌ in the extracellular space. EX_serglugly_e, no gene assigned.
- Selenite ⇌ in the extracellular space. Selenite exchange, no gene assigned.
- Sulfite ⇌ in the extracellular space. Sulfite exchange, no gene assigned.
- Sulfate ⇌ in the extracellular space. Sulfate exchange, no gene assigned.
- Spermidine ⇌ in the extracellular space. Spermidine exchange, no gene assigned.
- Thiamin ⇌ in the extracellular space. Thiamin exchange, no gene assigned.
- L-Threonine ⇌ in the extracellular space. L-Threonine exchange, no gene assigned.
- Thymine ⇌ in the extracellular space. Thymine exchange, no gene assigned.
- L-Tryptophan ⇌ in the extracellular space. L-Tryptophan exchange, no gene assigned.
- L-Tyrosine ⇌ in the extracellular space. L-Tyrosine exchange, no gene assigned.
- UMP ⇌ in the extracellular space. UMP exchange, no gene assigned.
- Uracil ⇌ in the extracellular space. Uracil exchange, no gene assigned.
- L-Valine ⇌ in the extracellular space. L-Valine exchange, no gene assigned.
- Xanthosine 5'-phosphate ⇌ in the extracellular space. Xanthosine 5'-phosphate exchange, no gene assigned.
- Zinc ⇌ in the extracellular space. Zinc exchange, no gene assigned.
- 0.000223 10-Formyltetrahydrofolate + 0.513689 L-Alanine + 0.000223 S-Adenosyl-L-methionine + 0.295792 L-Arginine + 0.241055 L-Asparagine + 0.241055 L-Aspartate + 54.1248 ATP + 0.005205 Calcium + 0.005205 Chloride + 0.000576 Coenzyme A + 0.0001 Co2+ + 0.133508 CTP + 0.000709 Copper + 0.09158 L-Cysteine + 0.026166 DATP + 0.027017 DCTP + 0.027017 DGTP + 0.026166 DTTP + 0.000223 Flavin adenine dinucleotide oxidized + 0.006715 Fe2+ + 0.007808 Iron (Fe3+) + 0.26316 L-Glutamine + 0.26316 L-Glutamate + 0.612638 Glycine + 0.215096 GTP + 48.6015 H2O + 0.094738 L-Histidine + 0.290529 L-Isoleucine + 0.195193 Potassium + 0.450531 L-Leucine + 0.343161 L-Lysine + 0.153686 L-Methionine + 0.008675 Magnesium + 0.000223 5,10-Methylenetetrahydrofolate + 0.000691 Manganese + 0.0001 Menaquinol 8 + 0.001831 Nicotinamide adenine dinucleotide + 0.000447 Nicotinamide adenine dinucleotide phosphate + 0.185265 L-Phenylalanine + 0.221055 L-Proline + 0.000223 Pyridoxal 5'-phosphate + 0.000223 Riboflavin C17H20N4O6 + 0.215792 L-Serine + 0.004338 Sulfate + 0.000223 5,6,7,8-Tetrahydrofolate + 0.000223 Thiamine diphosphate + 0.253687 L-Threonine + 0.056843 L-Tryptophan + 0.137896 L-Tyrosine + 0.1 Undecaprenyl-diphospho-N-acetylmuramoyl-(N-acetylglucosamine)-L-ala-D-glu-meso-2,6-diaminopimeloyl-D-ala-D-ala + 0.144104 UTP + 0.423162 L-Valine + 0.000341 Zinc → 53.95 ADP + 53.95 H+ + 53.9457 Phosphate + 0.773903 Diphosphate in the cytosol. Biomass reaction, no gene assigned.

Genes: CS_bin_15_GM001282, CS_bin_15_GM000398, CS_bin_15_GM000516, CS_bin_15_GM001447